Butanoate metabolism in Micromonospora aurantiaca (strain ATCC 27029 / DSM 43813 / JCM 10878 / NBRC 16125 / INA 9442)
Subsystem of Path2Models BMID000000141622, a genome-scale metabolic model of Micromonospora aurantiaca (strain ATCC 27029 / DSM 43813 / JCM 10878 / NBRC 16125 / INA 9442). It holds 25 reactions and 72 genes.
The model assigns no subsystems; reactions are grouped by the KEGG pathway of their KEGG reaction, so a group may be only a fragment of its pathway. Arrows are two-way because the pipeline did not curate directions.

1. Butanoyl-CoA:oxygen 2-oxidoreductase (MNXR54960_i), EC 1.3.3.6, 1.3.8.1, 1.3.8.7, 1.3.99.-, 1.3.99.2, 1.3.99.3
   H(+) + crotonoyl-CoA(4-) + FADH2 ⇌ H(+) + butanoyl-CoA + FAD  (intracellular)
   Genes: Micau_2714 or Micau_0196 or Micau_1667 or Micau_2615 or Micau_5910 or Micau_3812

2. Butanoyl-CoA:(acceptor) 2,3-oxidoreductase (MNXR410_i), EC 1.3.1.44, 1.3.8.1, 1.3.99.2
   H(+) + NADH(2-) + crotonoyl-CoA(4-) ⇌ butanoyl-CoA + NAD(+)  (intracellular)
   Genes: Micau_2714 or Micau_0196 or Micau_1667 or Micau_2615 or Micau_3812 or Micau_5910 or MetaCyc_GHOD_5146_MONOMER

3. butanal:NAD+ oxidoreductase (CoA-acylating) (MNXR5687_i), EC 1.2.1.10, 1.2.1.57
   H(+) + NADH(2-) + butanoyl-CoA ⇌ butanal + CoA + NAD(+)  (intracellular)
   Genes: Micau_4939

4. R03545 (MNXR5472_i), EC 1.1.1.-
   H(+) + butanal + NADPH ⇌ butan-1-ol + NADP(+)  (intracellular)

5. Succinate-semialdehyde:NADP+ oxidoreductase (MNXR4910_i), EC 1.2.1.16, 1.2.1.79
   2 H(+) + succinate(2-) + NADPH ⇌ 4-oxobutanoate + H2O + NADP(+)  (intracellular)
   Genes: Micau_2180 or Micau_2216 or MetaCyc_GHOD_997_MONOMER

6. (S)-3-Hydroxybutanoyl-CoA:NADP+ oxidoreductase (MNXR5688_i), EC 1.1.1.157, 1.1.1.35
   H(+) + acetoacetyl-CoA(4-) + NADPH ⇌ (S)-3-hydroxybutanoyl-CoA(4-) + NADP(+)  (intracellular)
   Genes: Micau_0228 or Micau_3777 or Micau_5109 or Micau_5123 or Micau_2142

7. (S)-3-Hydroxybutanoyl-CoA:NAD+ oxidoreductase (MNXR2899_i), EC 1.1.1.157, 1.1.1.211, 1.1.1.35
   H(+) + NADH(2-) + acetoacetyl-CoA(4-) ⇌ (S)-3-hydroxybutanoyl-CoA(4-) + NAD(+)  (intracellular)
   Genes: Micau_2142 or Micau_0228 or Micau_3777 or Micau_5109 or Micau_5123

8. (S)-3-Hydroxybutanoyl-CoA hydro-lyase (MNXR1863_i), EC 4.2.1.-, 4.2.1.116, 4.2.1.17, 4.2.1.55
   H2O + crotonoyl-CoA(4-) ⇌ (S)-3-hydroxybutanoyl-CoA(4-)  (intracellular)
   Genes: Micau_0249 or Micau_2142 or Micau_3782 or MetaCyc_GHOD_233_MONOMER or MetaCyc_GHOD_256_MONOMER or MetaCyc_GHOD_670_MONOMER or MetaCyc_GHOD_1265_MONOMER or MetaCyc_GHOD_2175_MONOMER or MetaCyc_GHOD_3804_MONOMER or MetaCyc_GHOD_3805_MONOMER or MetaCyc_GHOD_3816_MONOMER or MetaCyc_GHOD_3932_MONOMER or MetaCyc_GHOD_4337_MONOMER or MetaCyc_GHOD_4894_MONOMER or MetaCyc_GHOD_5845_MONOMER

9. (S)-3-Hydroxybutanoyl-CoA 3-epimerase (MNXR6494_i), EC 5.1.2.3
   (R)-3-hydroxybutanoyl-CoA(4-) ⇌ (S)-3-hydroxybutanoyl-CoA(4-)  (intracellular)
   Genes: Micau_2142

10. (R)-3-Hydroxybutanoate:NAD+ oxidoreductase (MNXR943_i), EC 1.1.1.30
   (R)-3-hydroxybutanoate + NAD(+) ⇌ H(+) + NADH(2-) + acetoacetate  (intracellular)
   Genes: Micau_2287 or MetaCyc_GHOD_2315_MONOMER

11. (S)-3-hydroxy-3-methylglutaryl-CoA acetoacetate-lyase (acetyl-CoA-forming) (MNXR2984_i), EC 4.1.3.4
   acetoacetate + acetyl-CoA(4-) ⇌ (3S)-3-hydroxy-3-methylglutaryl-CoA(5-)  (intracellular)
   Genes: Micau_0076 or Micau_3757

12. Acetoacetate:CoA ligase (AMP-forming) (MNXR302_i), EC 6.2.1.16
   diphosphate(3-) + acetoacetyl-CoA(4-) + AMP ⇌ CoA + acetoacetate + ATP  (intracellular)
   Genes: Micau_0944

13. Succinate-semialdehyde:NAD+ oxidoreductase (MNXR4909_i), EC 1.2.1.16, 1.2.1.24
   2 H(+) + NADH(2-) + succinate(2-) ⇌ 4-oxobutanoate + H2O + NAD(+)  (intracellular)
   Genes: Micau_2180 or Micau_2216 or MetaCyc_GHOD_997_MONOMER

14. 4-aminobutanoate:2-oxoglutarate aminotransferase (MNXR30569_i), EC 2.6.1.19
   4-oxobutanoate + L-glutamate ⇌ 4-aminobutanoate + 2-oxoglutarate  (intracellular)
   Genes: Micau_0983 or Micau_4216 or MetaCyc_GHOD_996_MONOMER

15. 4-aminobutyrate transaminase (pyruvate dependent) (MNXR22781_i), EC 2.6.1.-, 2.6.1.96
   4-oxobutanoate + L-alanine zwitterion ⇌ 4-aminobutanoate + pyruvate  (intracellular)
   Genes: Micau_0983 or Micau_4216

16. pyruvate:pyruvate acetaldehydetransferase (decarboxylating) (MNXR392_i), EC 2.2.1.6, 4.1.3.18
   H(+) + 2 pyruvate ⇌ CO(2) + 2-acetyllactate  (intracellular)
   Genes: Micau_1247 or Micau_1301 or Micau_1303 or MetaCyc_GHOD_1322_MONOMER

17. pyruvate:ferredoxin 2-oxidoreductase (CoA-acetylating) (MNXR56605_i), EC 1.2.7.-, 1.2.7.1
   H(+) + CO(2) + reduced ferredoxin + acetyl-CoA(4-) ⇌ CoA + oxidized ferredoxin + pyruvate  (intracellular)
   Genes: Micau_0147 or Micau_0148 or Micau_0149 or Micau_0818 or Micau_1271 or Micau_2388 or Micau_2649 or Micau_3444 or Micau_3445 or Micau_3446 or Micau_3478 or Micau_3479 or Micau_4602 or Micau_4703 or Micau_5079 or Micau_5080

18. Acetyl-CoA:formate C-acetyltransferase (MNXR4175_i), EC 1.97.1.4, 2.3.1.54
   CoA + pyruvate ⇌ acetyl-CoA(4-) + formate  (intracellular)
   Genes: Micau_2388 or Micau_0147 or Micau_0148 or Micau_0149 or Micau_0818 or Micau_1271 or Micau_2649 or Micau_3444 or Micau_3445 or Micau_3446 or Micau_3478 or Micau_3479 or Micau_4602 or Micau_4703 or Micau_5079 or Micau_5080 or MetaCyc_GHOD_2416_MONOMER

19. Acetyl-CoA:acetyl-CoA C-acetyltransferase (MNXR341_i), EC 2.3.1.16, 2.3.1.9
   CoA + acetoacetyl-CoA(4-) ⇌ 2 acetyl-CoA(4-)  (intracellular)
   Genes: Micau_0206 or Micau_0914 or Micau_2141 or Micau_3776 or Micau_5099

20. (E)-Glutaconate CoA-transferase (MNXR59581_i), EC 2.8.3.12
   H(+) + 2-hydroxyglutarate(2-) + acetyl-CoA(4-) ⇌ acetate + 2-Hydroxyglutaryl-CoA  (intracellular)
   Genes: Micau_3779 or Micau_3780

21. Butanoyl-CoA:acetate CoA-transferase (MNXR980_i), EC 2.8.3.8
   acetyl-CoA(4-) + butyrate ⇌ butanoyl-CoA + acetate  (intracellular)

22. butanoyl-CoA:NADP+ 2,3-oxidoreductase (MNXR9231_i), EC 1.3.1.86
   H(+) + crotonoyl-CoA(4-) + NADPH ⇌ butanoyl-CoA + NADP(+)  (intracellular)
   Genes: MetaCyc_GHOD_2305_MONOMER

23. butanal:NADP+ oxidoreductase (CoA-acylating) (MNXR6304_i), EC 1.2.1.10, 1.2.1.57
   H(+) + butanoyl-CoA + NADPH ⇌ butanal + CoA + NADP(+)  (intracellular)

24. Succinate:ubiquinone oxidoreductase (MNXR35686_i), EC 1.3.5.1
   succinate(2-) + Ubiquinone ⇌ Ubiquinol + fumarate(2-)  (intracellular)
   Genes: Micau_2152 or Micau_2153 or Micau_2154 or Micau_5334 or Micau_5335

25. (3R)-3-Hydroxybutanoyl-CoA hydro-lyase (MNXR154_i), EC 1.1.1.36, 4.2.1.55
   H2O + crotonoyl-CoA(4-) ⇌ (R)-3-hydroxybutanoyl-CoA(4-)  (intracellular)